One subsystem of blankName (saracardoso/Metabolic_Models), a genome-scale metabolic model of Homo sapiens: 12 reactions and 6 genes.

1. MAR02281, EC 1.14.19.1
   H+ + myristoyl-CoA + NADPH + O2 -> (9E)-tetradecenoyl-CoA + 2 H2O + NADP+  (cytosol)
   Genes: SCD or SCD5 Closed in the default model.

2. MAR02282, EC 1.14.19.1
   H+ + myristoyl-CoA + NADPH + O2 -> (7Z)-tetradecenoyl-CoA + 2 H2O + NADP+  (cytosol)
   Genes: SCD or SCD5

3. MAR02284, EC 1.14.19.1
   H+ + myristoyl-CoA + NADPH + O2 -> 5-tetradecenoyl-CoA + 2 H2O + NADP+  (cytosol)
   Genes: SCD or SCD5

4. MAR02286, EC 1.14.19.1
   H+ + NADPH + O2 + palmitoyl-CoA -> 2 H2O + NADP+ + palmitoleoyl-CoA  (cytosol)
   Genes: SCD or SCD5 Closed in the default model.

5. MAR02287, EC 1.14.19.1
   H+ + NADPH + O2 + palmitoyl-CoA -> 7-hexadecenoyl-CoA + 2 H2O + NADP+  (cytosol)
   Genes: SCD or SCD5 Closed in the default model.

6. MAR02292, EC 1.14.19.1
   H+ + NADPH + O2 + stearoyl-CoA -> (13Z)-octadecenoyl-CoA + 2 H2O + NADP+  (cytosol)
   Genes: SCD or SCD5 Closed in the default model.

7. MAR02293, EC 1.14.19.1
   H+ + NADPH + O2 + stearoyl-CoA -> cis-vaccenoyl-CoA + 2 H2O + NADP+  (cytosol)
   Genes: SCD or SCD5

8. MAR02294, EC 1.14.19.1
   H+ + NADPH + O2 + stearoyl-CoA -> 2 H2O + NADP+ + oleoyl-CoA  (cytosol)
   Genes: SCD or SCD5 or FADS6 Closed in the default model.

9. MAR02359, EC 1.14.19.-
   H+ + NADPH + O2 + oleoyl-CoA -> (6Z,9Z)-octadecadienoyl-CoA + 2 H2O + NADP+  (cytosol)
   Genes: FADS2 or FADS1 or FADS3 Closed in the default model.

10. MAR02295, EC 1.14.19.1
   H+ + NADPH + O2 + stearoyl-CoA -> (9E)-octadecenoyl-CoA + 2 H2O + NADP+  (cytosol)
   Genes: SCD or SCD5

11. MAR02296, EC 1.14.19.1
   H+ + NADPH + O2 + stearoyl-CoA -> (7Z)-octadecenoyl-CoA + 2 H2O + NADP+  (cytosol)
   Genes: SCD or SCD5

12. MAR02365, EC 1.14.19.-
   (8Z,11Z)-eicosadienoyl-CoA + H+ + NADPH + O2 -> (5Z,8Z,11Z)-eicosatrienoyl-CoA + 2 H2O + NADP+  (cytosol)
   Genes: FADS2 or FADS1 or FADS3 Closed in the default model.

Subsystem: Fatty acid desaturation (even-chain)